Reactions with no subsystem in Ruminococcus bromii L2-63
Subsystem of Path2Models BMID000000142480, a genome-scale metabolic model of Ruminococcus bromii L2-63. It holds 12 reactions and 18 genes.

reaction | equation | compartment | EC | gene rule | PMID
MNXR15807_i: O3-acetyl-L-serine:thiosulfate 2-amino-2-carboxyethyltransferase (reducing, L-cysteine-forming) | H(+) + thioredoxin + trioxidosulfanidosulfate(1-) + O-acetyl-L-serine zwitterion <-> thioredoxin disulfide + acetate + L-cysteine zwitterion + HSO(3)(-) | intracellular | 2.5.1.47, 2.5.1.49, 4.2.99.8 | RBR_03010 or RBR_11500 or RBR_12990 | -
MNXR1171_i: citrate oxaloacetate-lyase (forming acetate from the pro-S carboxymethyl group of citrate) | citrate <-> acetate + oxaloacetate | intracellular | 4.1.3.6 | RBR_04920 | -
MNXR56370_i: 2-Acetolactate pyruvate-lyase (carboxylating) | pyruvate + 2-Hydroxyethyl-ThPP <-> H(+) + 2-acetyllactate + Thiamine diphosphate | intracellular | 2.2.1.6 | RBR_05610 or RBR_10870 or RBR_10880 | -
MNXR17318_i: R07464 | 4-methyl-5-(2-phosphonatooxyethyl)thiazole(2-) <-> C15815 + 1-deoxy-D-xylulose 5-phosphate(2-) + L-tyrosine zwitterion | intracellular | - | RBR_06280 | -
MNXR30608_i: citrate hydroxymutase | isocitrate(3-) <-> citrate | intracellular | 4.2.1.3 | RBR_13590 | -
MNXR6217_i: 3-isopropylmalate dehydratase | (2S)-2-isopropylmalate(2-) <-> (2R,3S)-3-isopropylmalate(2-) | intracellular | 4.2.1.33 | RBR_05530 or RBR_05540 | -
MNXR5662_i: RXN-13158.c | NAD(+) + (2R,3S)-3-isopropylmalate(2-) <-> NADH(2-) + CO(2) + 4-methyl-2-oxopentanoate | intracellular | 1.1.1.85 | RBR_13250 | -
MNXR4132_i: pyruvate:NAD+ 2-oxidoreductase (CoA-acetylating) | CoA + pyruvate + NAD(+) <-> NADH(2-) + CO(2) + acetyl-CoA(4-) | intracellular | 1.2.1.-, 1.2.1.51, 1.2.4.1, 1.8.1.4, 2.3.1.12 | RBR_07260 | -
MNXR48676_i: Acetyl-CoA:carbon-dioxide ligase (ADP-forming) | acetyl-CoA(4-) + Carboxybiotin-carboxyl-carrier protein <-> malonyl-CoA(5-) + Holo-[carboxylase] | intracellular | 6.4.1.2 | RBR_01630 or RBR_01650 or RBR_01660 or RBR_01670 | -
MNXR48675_i: biotin-carboxyl-carrier-protein:carbon-dioxide ligase (ADP-forming) | ATP + bicarbonate + Holo-[carboxylase] <-> Carboxybiotin-carboxyl-carrier protein + ADP + phosphate | intracellular | 6.3.4.14 | RBR_01650 or RBR_01630 or RBR_01660 or RBR_01670 | -
MNXR2968_i: L-Histidinol:NAD+ oxidoreductase | 3 H(+) + 2 NADH(2-) + L-histidine zwitterion <-> L-histidinol(1+) + H2O + 2 NAD(+) | intracellular | 1.1.1.23 | RBR_16360 | -
BIOMASS_REACTION | glycine + L-tyrosine zwitterion + L-aspartate(1-) + L-lysinium(1+) + L-threonine zwitterion + L-isoleucine zwitterion + L-leucine zwitterion + L-valine zwitterion + L-argininium(1+) + L-asparagine zwitterion + glutamate(1-) + L-glutamine zwitterion + L-proline + L-histidine zwitterion + L-alanine zwitterion + L-serine + L-cysteine zwitterion + L-methionine zwitterion + L-phenylalanine + L-tryptophan zwitterion + AMP + GMP(3-) + CMP + UMP(2-) + dAMP + dGMP(2-) + dCMP(2-) + dTMP + glycogen + ATP -> ADP + phosphate + biomass | biomass | - | - | -